Pentose phosphate pathway in an organism or community that the file does not name
Subsystem of unknown_taxon_SEED_model (freiburgermsu/CommScores), a genome-scale metabolic model of an organism or community that the file does not name. It holds 18 reactions and 41 genes.
The model file names no subsystems; reactions are grouped by the subsystem or pathway that their identifiers have in BiGG, VMH, KEGG or MetaCyc, so a group may be only a fragment of its pathway.

1. ATP:D-ribose 5-phosphotransferase (rxn00772_c0), EC 2.7.1.15
   ATP + D-Ribose => ADP + H+ + ribose-5-phosphate  (cytosol)
   Genes: EA_S1_assembly.RAST.CDS.3254 or EA_S1_assembly.RAST.CDS.3254_mRNA or EA_S1_assembly.RAST.CDS.4488 or EA_S1_assembly.RAST.CDS.4488_mRNA

2. D ribose 5 phosphate aldose ketose isomerase (rxn00777_c0), EC 5.3.1.6
   ribose-5-phosphate <=> D-Ribulose5-phosphate  (cytosol)
   Genes: EA_S1_assembly.RAST.CDS.2301 or EA_S1_assembly.RAST.CDS.2301_mRNA

3. D-Ribulose-5-phosphate 3-epimerase (rxn01116_c0), EC 5.1.3.1
   D-Ribulose5-phosphate <=> D-Xylulose5-phosphate  (cytosol)
   Genes: EA_S1_assembly.RAST.CDS.3537 or EA_S1_assembly.RAST.CDS.3537_mRNA

4. Sedoheptulose 7 phosphate D glyceraldehyde 3 phosphate glycolaldehyde transferase (rxn01200_c0), EC 2.2.1.1
   Glyceraldehyde3-phosphate + Sedoheptulose7-phosphate <=> ribose-5-phosphate + D-Xylulose5-phosphate  (cytosol)
   Genes: (EA_S1_assembly.RAST.CDS.2289 or EA_S1_assembly.RAST.CDS.2289_mRNA or EA_S1_assembly.RAST.CDS.2827 or EA_S1_assembly.RAST.CDS.2827_mRNA) or (EA_S1_assembly.RAST.CDS.894 or EA_S1_assembly.RAST.CDS.894_mRNA) or (EA_S1_assembly.RAST.CDS.895 or EA_S1_assembly.RAST.CDS.895_mRNA)

5. ATP D ribose 5 phosphate diphosphotransferase (rxn00770_c0), EC 2.7.6.1
   ATP + ribose-5-phosphate <=> AMP + H+ + PRPP  (cytosol)
   Genes: EA_S1_assembly.RAST.CDS.276 or EA_S1_assembly.RAST.CDS.276_mRNA

6. D-Ribose 1,5-phosphomutase (rxn00778_c0), EC 5.4.2.2, 5.4.2.7
   ribose-5-phosphate => Ribose 1-phosphate  (cytosol)
   Genes: EA_S1_assembly.RAST.CDS.1308 or EA_S1_assembly.RAST.CDS.1308_mRNA

7. ATP:2-dehydro-3-deoxy-D-gluconate 6-phosphotransferase (rxn01123_c0), EC 2.7.1.178, 2.7.1.45
   ATP + 2-keto-3-deoxygluconate => ADP + H+ + 2-Keto-3-deoxy-6-phosphogluconate  (cytosol)
   Genes: EA_S1_assembly.RAST.CDS.3403 or EA_S1_assembly.RAST.CDS.3403_mRNA

8. 2 dehydro 3 deoxy D gluconate 6 phosphate D glyceraldehyde 3 phosphate lyase (rxn03884_c0), EC 4.1.2.-, 4.1.2.14
   2-Keto-3-deoxy-6-phosphogluconate => Pyruvate + Glyceraldehyde3-phosphate  (cytosol)
   Genes: EA_S1_assembly.RAST.CDS.220

9. 2-dehydro-3-deoxy-D-gluconate D-glyceraldehyde-lyase (pyruvate-forming) (rxn15750_c0), EC 4.1.2.-, 4.1.2.51
   2-keto-3-deoxygluconate <=> Pyruvate + D-Glyceraldehyde  (cytosol)
   Genes: EA_S1_assembly.RAST.CDS.220

10. sedoheptulose 7 phosphate D glyceraldehyde 3 phosphate glyceronetransferase (rxn01333_c0), EC 2.2.1.2
   Glyceraldehyde3-phosphate + Sedoheptulose7-phosphate <=> D-fructose-6-phosphate + D-Erythrose4-phosphate  (cytosol)
   Genes: EA_S1_assembly.RAST.CDS.1283 or EA_S1_assembly.RAST.CDS.1283_mRNA or EA_S1_assembly.RAST.CDS.2828 or EA_S1_assembly.RAST.CDS.2828_mRNA

11. 2 deoxy D ribose 5 phosphate acetaldehyde lyase D glyceraldehyde 3 phosphate forming (rxn00784_c0), EC 4.1.2.4
   deoxyribose-5-phosphate <=> Acetaldehyde + Glyceraldehyde3-phosphate  (cytosol)
   Genes: EA_S1_assembly.RAST.CDS.1310 or EA_S1_assembly.RAST.CDS.1310_mRNA

12. ATP:ribose-1,5-bisphosphate phosphotransferase (rxn04651_c0), EC 2.7.4.23
   ATP + Ribose 1,5-bisphosphate => ADP + H+ + PRPP  (cytosol)
   Genes: EA_S1_assembly.RAST.CDS.1519 or EA_S1_assembly.RAST.CDS.1519_mRNA

13. 6-Phospho-D-glucono-1,5-lactone lactonohydrolase (rxn01476_c0), EC 3.1.1.31
   H2O + 6-phospho-D-glucono-1-5-lactone => H+ + 6-Phospho-D-gluconate  (cytosol)
   Genes: EA_S1_assembly.RAST.CDS.221 or (EA_S1_assembly.RAST.CDS.4444 or EA_S1_assembly.RAST.CDS.4444_mRNA)

14. 6-Phospho-D-gluconate:NADP+ 2-oxidoreductase (decarboxylating) (rxn01115_c0), EC 1.1.1.351, 1.1.1.44
   NADP + 6-Phospho-D-gluconate => NADPH + CO2 + D-Ribulose5-phosphate  (cytosol)
   Genes: EA_S1_assembly.RAST.CDS.1764 or EA_S1_assembly.RAST.CDS.1764_mRNA

15. 2-Deoxy-D-ribose 1-phosphate 1,5-phosphomutase (rxn01986_c0), EC 5.4.2.7
   deoxyribose-1-phosphate <=> deoxyribose-5-phosphate  (cytosol)
   Genes: EA_S1_assembly.RAST.CDS.1308 or EA_S1_assembly.RAST.CDS.1308_mRNA

16. Deoxyribokinase (rxn01987_c0), EC 2.7.1.15
   ADP + H+ + deoxyribose-5-phosphate <=> ATP + Thyminose  (cytosol)
   Genes: EA_S1_assembly.RAST.CDS.3254 or EA_S1_assembly.RAST.CDS.3254_mRNA or EA_S1_assembly.RAST.CDS.4488 or EA_S1_assembly.RAST.CDS.4488_mRNA

17. D-Gluconate:(acceptor) 2-oxidoreductase (rxn01279_c0), EC 1.1.99.3
   FAD + H+ + GLCN <=> 2-Dehydro-D-gluconate + FADH2  (cytosol)
   Genes: EA_S1_assembly.RAST.CDS.1612 and EA_S1_assembly.RAST.CDS.1613 and EA_S1_assembly.RAST.CDS.1614

18. ATP:D-Gluconate 6-phosphotransferase (rxn01275_c0), EC 2.7.1.12
   ATP + GLCN => ADP + H+ + 6-Phospho-D-gluconate  (cytosol)
   Genes: EA_S1_assembly.RAST.CDS.3480 or EA_S1_assembly.RAST.CDS.3480_mRNA

Genes: EA_S1_assembly.RAST.CDS.220, EA_S1_assembly.RAST.CDS.2301, EA_S1_assembly.RAST.CDS.2301_mRNA, EA_S1_assembly.RAST.CDS.3254, EA_S1_assembly.RAST.CDS.3254_mRNA, EA_S1_assembly.RAST.CDS.4488, EA_S1_assembly.RAST.CDS.4488_mRNA, EA_S1_assembly.RAST.CDS.3403, EA_S1_assembly.RAST.CDS.3403_mRNA, EA_S1_assembly.RAST.CDS.3537, EA_S1_assembly.RAST.CDS.3537_mRNA, EA_S1_assembly.RAST.CDS.1519, EA_S1_assembly.RAST.CDS.1519_mRNA, EA_S1_assembly.RAST.CDS.221, EA_S1_assembly.RAST.CDS.4444, EA_S1_assembly.RAST.CDS.4444_mRNA, EA_S1_assembly.RAST.CDS.1283, EA_S1_assembly.RAST.CDS.1283_mRNA, EA_S1_assembly.RAST.CDS.2828, EA_S1_assembly.RAST.CDS.2828_mRNA, EA_S1_assembly.RAST.CDS.1308, EA_S1_assembly.RAST.CDS.1308_mRNA, EA_S1_assembly.RAST.CDS.1310, EA_S1_assembly.RAST.CDS.1310_mRNA, EA_S1_assembly.RAST.CDS.276, EA_S1_assembly.RAST.CDS.276_mRNA, EA_S1_assembly.RAST.CDS.1764, EA_S1_assembly.RAST.CDS.1764_mRNA, EA_S1_assembly.RAST.CDS.1612, EA_S1_assembly.RAST.CDS.1613, EA_S1_assembly.RAST.CDS.1614, EA_S1_assembly.RAST.CDS.2289, EA_S1_assembly.RAST.CDS.2289_mRNA, EA_S1_assembly.RAST.CDS.2827, EA_S1_assembly.RAST.CDS.2827_mRNA, EA_S1_assembly.RAST.CDS.894, EA_S1_assembly.RAST.CDS.894_mRNA, EA_S1_assembly.RAST.CDS.895, EA_S1_assembly.RAST.CDS.895_mRNA, EA_S1_assembly.RAST.CDS.3480, EA_S1_assembly.RAST.CDS.3480_mRNA